One subsystem of AGORA2 Mycobacterium abscessus 3A 0930 R, a genome-scale metabolic model of Mycobacterium abscessus 3A 0930 R, version 2.01: 3 reactions and 9 genes.
Reactions are grouped by the subsystem they have in other AGORA2 strains.

- 2 proton + 2 superoxide -> Hydrogen peroxide + O2 in the cytoplasm. Superoxide Dismutase (EC 1.15.1.1), encoded by HJ98_RS05560 or HJ98_RS04440.
- Hydrogen peroxide + Reduced thioredoxin -> 2 Water + Oxidized thioredoxin in the cytoplasm. hydrogen peroxide reductase (thioredoxin) (EC 1.11.1.7), encoded by HJ98_RS11960 or HJ98_RS21935.
- 2 Hydrogen peroxide -> 2 Water + O2 in the cytoplasm. Hydrogen-Peroxide:Hydrogen-Peroxide Oxidoreductase Ec:1.11.1.6, encoded by HJ98_RS13440 or HJ98_RS05810 or HJ98_RS16500 or HJ98_RS13160 or HJ98_RS05815.

Genes: HJ98_RS05560, HJ98_RS04440, HJ98_RS11960, HJ98_RS21935, HJ98_RS13440, HJ98_RS05810, HJ98_RS16500, HJ98_RS13160, HJ98_RS05815

Subsystem: ROS detoxification